Bacillus anthracis str. 'Ames Ancestor' SEED model (ModelSEED/ProjectNotebooks): Threonine and Homoserine Biosynthesis
Organism: Bacillus anthracis str. 'Ames Ancestor'
4 reactions and 7 genes.

- NAD + L-Homoserine <=> NADH + H+ + L-Aspartate4-semialdehyde in the cytosol. L-Homoserine:NAD+ oxidoreductase (EC 1.1.1.3), encoded by (peg.2109) or (peg.2705) or (peg.5536).
- H2O + O-Phospho-L-homoserine => Phosphate + H+ + L-Threonine in the cytosol. O-Phospho-L-homoserine phospho-lyase (adding water) (EC 4.2.3.1), encoded by peg.2110.
- ATP + L-Aspartate + H+ <=> ADP + 4-Phospho-L-aspartate in the cytosol. ATP:L-aspartate 4-phosphotransferase (EC 2.7.2.4), encoded by (peg.1968) or (peg.3914).
- NADPH + 4-Phospho-L-aspartate => NADP + Phosphate + L-Aspartate4-semialdehyde in the cytosol. L-Aspartate-4-semialdehyde:NADP+ oxidoreductase (phosphorylating) (EC 1.2.1.11), encoded by peg.3915.

Genes: peg.2109, peg.2705, peg.5536, peg.2110, peg.1968, peg.3914, peg.3915